One subsystem of CP026386 (sDiegoMart/coralme), a genome-scale metabolic model of an organism or community that the file does not name: 3 reactions and 2 genes.
The model file names no subsystems; reactions are grouped by the subsystem or pathway that their identifiers have in BiGG, VMH, KEGG or MetaCyc, so a group may be only a fragment of its pathway.

reaction | equation | compartment | EC | gene rule | PMID
P-cresol transport vis diffusion (extra-organism to periplasm) | P-Cresol [periplasm] <-> P-Cresol [extracellular space] | several | - | - | -
Benzyl alcohol dehydrogenase | NAD+ + Benzyl alcohol -> H+ + NADH + Benzaldehyde | cytosol | 1.1.1.1, 1.1.1.21, 1.1.1.90 | pWW0_128 | -
Benzaldehyde dehydrogenase | H2O + NAD+ + Benzaldehyde -> 2 H+ + NADH + Benzoate | cytosol | 1.2.1.28, 1.2.1.29 | pWW0_131 | -

Subsystem: Aromatic Compound degradation